Pseudomonas_E_sp_S8_bc07_testmultiplegenomes (TheMEMOLab/SalmonMicrobialGenomeAtlas_SMGA): Phenylalanine, tyrosine and tryptophan biosynthesis
Organism: an organism or community that the file does not name
22 reactions and 31 genes.
The model file names no subsystems; reactions are grouped by the subsystem or pathway that their identifiers have in BiGG, VMH, KEGG or MetaCyc, so a group may be only a fragment of its pathway.

- H+ + L-Arogenate -> H2O + CO2 + L-Phenylalanine in the cytosol. L arogenate hydro lyase decarboxylating L phenylalanine forming (EC 4.2.1.51, 4.2.1.91), encoded by Pseudomonas_E_sp._S8_bc07__testmultiplegenomes.RAST.CDS.6886.
- Nicotinamide adenine dinucleotide + L-Arogenate -> CO2 + Nicotinamide adenine dinucleotide - reduced + L-Tyrosine in the cytosol. L arogenate NAD plus oxidoreductase (EC 1.3.1.43, 1.3.1.79), encoded by Pseudomonas_E_sp._S8_bc07__testmultiplegenomes.RAST.CDS.6579 or Pseudomonas_E_sp._S8_bc07__testmultiplegenomes.RAST.CDS.6578.
- H2O + Phosphoenolpyruvate + D-Erythrose 4-phosphate -> Phosphate + 2-Dehydro-3-deoxy-D-arabino-heptonate 7-phosphate in the cytosol. Phosphoenolpyruvate D erythrose 4 phosphate C 1 carboxyvinyltransferase phosphate hydrolysing 2 carboxy 2 oxoethyl forming (EC 2.5.1.54, 4.1.2.15), encoded by (Pseudomonas_E_sp._S8_bc07__testmultiplegenomes.RAST.CDS.1279 or Pseudomonas_E_sp._S8_bc07__testmultiplegenomes.RAST.CDS.6666 or Pseudomonas_E_sp._S8_bc07__testmultiplegenomes.RAST.CDS.1277 or Pseudomonas_E_sp._S8_bc07__testmultiplegenomes.RAST.CDS.1278) and (Pseudomonas_E_sp._S8_bc07__testmultiplegenomes.RAST.CDS.6685 or Pseudomonas_E_sp._S8_bc07__testmultiplegenomes.RAST.CDS.6686).
- 2-Dehydro-3-deoxy-D-arabino-heptonate 7-phosphate -> Phosphate + 3-Dehydroquinate in the cytosol. 2 Dehydro 3 deoxy D arabino heptonate 7 phosphate phosphate lyase cyclyzing (EC 4.2.3.4), encoded by Pseudomonas_E_sp._S8_bc07__testmultiplegenomes.RAST.CDS.4014.
- 3-Dehydroquinate -> H2O + 3-Dehydroshikimate in the cytosol. 3 Dehydroquinate hydro lyase (EC 4.2.1.10), encoded by Pseudomonas_E_sp._S8_bc07__testmultiplegenomes.RAST.CDS.3749 or Pseudomonas_E_sp._S8_bc07__testmultiplegenomes.RAST.CDS.5443.
- Nicotinamide adenine dinucleotide phosphate + Shikimate <-> H+ + Nicotinamide adenine dinucleotide phosphate - reduced + 3-Dehydroshikimate in the cytosol. Shikimate NADP plus 3 oxidoreductase (EC 1.1.1.25, 1.1.1.282), encoded by Pseudomonas_E_sp._S8_bc07__testmultiplegenomes.RAST.CDS.4417 or Pseudomonas_E_sp._S8_bc07__testmultiplegenomes.RAST.CDS.155 or Pseudomonas_E_sp._S8_bc07__testmultiplegenomes.RAST.CDS.5442.
- Pyrroloquinoline-quinone + Shikimate <-> Reduced pyrroloquinoline-quinone + 3-Dehydroshikimate in the cytosol. Shikimate pyrroloquinoline quinone 3 oxidoreductase (EC 1.1.5.8, 1.1.99.25), encoded by Pseudomonas_E_sp._S8_bc07__testmultiplegenomes.RAST.CDS.1071 or Pseudomonas_E_sp._S8_bc07__testmultiplegenomes.RAST.CDS.1070.
- Pyrroloquinoline-quinone + quint -> 3-Dehydroquinate + Reduced pyrroloquinoline-quinone in the cytosol. Quinate pyrroloquinoline quinone 3 oxidoreductase (EC 1.1.5.8, 1.1.99.25), encoded by Pseudomonas_E_sp._S8_bc07__testmultiplegenomes.RAST.CDS.1071 or Pseudomonas_E_sp._S8_bc07__testmultiplegenomes.RAST.CDS.1070.
- ATP + Shikimate -> H+ + ADP + Shikimate 5-phosphate in the cytosol. ATP shikimate 3 phosphotransferase (EC 2.7.1.71), encoded by Pseudomonas_E_sp._S8_bc07__testmultiplegenomes.RAST.CDS.4015.
- Phosphoenolpyruvate + Shikimate 5-phosphate <-> Phosphate + 5-O-(1-Carboxyvinyl)-3-phosphoshikimate in the cytosol. Phosphoenolpyruvate 3 phosphoshikimate 5 O 1 carboxyvinyl transferase (EC 2.5.1.19), encoded by (Pseudomonas_E_sp._S8_bc07__testmultiplegenomes.RAST.CDS.6579 or Pseudomonas_E_sp._S8_bc07__testmultiplegenomes.RAST.CDS.6578) or (Pseudomonas_E_sp._S8_bc07__testmultiplegenomes.RAST.CDS.6579 or Pseudomonas_E_sp._S8_bc07__testmultiplegenomes.RAST.CDS.6578).
- 5-O-(1-Carboxyvinyl)-3-phosphoshikimate -> Phosphate + Chorismate in the cytosol. 5 O 1 Carboxyvinyl 3 phosphoshikimate phosphate lyase chorismate forming (EC 4.2.3.5), encoded by Pseudomonas_E_sp._S8_bc07__testmultiplegenomes.RAST.CDS.2475 or Pseudomonas_E_sp._S8_bc07__testmultiplegenomes.RAST.CDS.2476.
- Ammonium + Chorismate -> H2O + H+ + Pyruvate + Anthranilate in the cytosol. chorismate pyruvate lyase amino accepting anthranilate forming (EC 4.1.3.27), encoded by Pseudomonas_E_sp._S8_bc07__testmultiplegenomes.RAST.CDS.5193 and Pseudomonas_E_sp._S8_bc07__testmultiplegenomes.RAST.CDS.5190.
- 5-Phospho-alpha-D-ribose 1-diphosphate + Anthranilate -> H+ + Diphosphate + N-(5-Phospho-D-ribosyl)anthranilate in the cytosol. N 5 Phospho D ribosylanthranilate pyrophosphate phosphoribosyl transferase (EC 2.4.2.18), encoded by Pseudomonas_E_sp._S8_bc07__testmultiplegenomes.RAST.CDS.5194.
- N-(5-Phospho-D-ribosyl)anthranilate <-> 1-(2-Carboxyphenylamino)-1-deoxy-D-ribulose 5-phosphate in the cytosol. N 5 Phospho beta D ribosylanthranilate ketol isomerase (EC 5.3.1.24), encoded by Pseudomonas_E_sp._S8_bc07__testmultiplegenomes.RAST.CDS.2243.
- H+ + 1-(2-Carboxyphenylamino)-1-deoxy-D-ribulose 5-phosphate -> H2O + CO2 + C'-(3-Indolyl)-glycerol 3-phosphate in the cytosol. 1 2 Carboxyphenylamino 1 deoxy D ribulose 5 phosphate carboxy lyasecyclizing (EC 4.1.1.48), encoded by Pseudomonas_E_sp._S8_bc07__testmultiplegenomes.RAST.CDS.5195 or Pseudomonas_E_sp._S8_bc07__testmultiplegenomes.RAST.CDS.5196.
- C'-(3-Indolyl)-glycerol 3-phosphate <-> Indole + Glyceraldehyde 3-phosphate in the cytosol. 1S 2R 1 C indol 3 ylglycerol 3 phosphate D glyceraldehyde 3 phosphate lyase (EC 4.1.2.8, 4.2.1.20), encoded by Pseudomonas_E_sp._S8_bc07__testmultiplegenomes.RAST.CDS.4331 and Pseudomonas_E_sp._S8_bc07__testmultiplegenomes.RAST.CDS.4332.
- L-Serine + Indole -> H2O + L-Tryptophan in the cytosol. L serine hydro lyase adding indole L tryptophan forming (EC 4.2.1.122, 4.2.1.20), encoded by Pseudomonas_E_sp._S8_bc07__testmultiplegenomes.RAST.CDS.4332 and Pseudomonas_E_sp._S8_bc07__testmultiplegenomes.RAST.CDS.4331.
- L-Glutamine + Chorismate -> H+ + Pyruvate + L-Glutamate + Anthranilate in the cytosol. Chorismate pyruvate lyase amino accepting (EC 4.1.3.27), encoded by Pseudomonas_E_sp._S8_bc07__testmultiplegenomes.RAST.CDS.5190 and Pseudomonas_E_sp._S8_bc07__testmultiplegenomes.RAST.CDS.5193.
- Chorismate -> Prephenate in the cytosol. Chorismate pyruvatemutase (EC 5.4.99.5), encoded by (Pseudomonas_E_sp._S8_bc07__testmultiplegenomes.RAST.CDS.6576 or Pseudomonas_E_sp._S8_bc07__testmultiplegenomes.RAST.CDS.6575) or (Pseudomonas_E_sp._S8_bc07__testmultiplegenomes.RAST.CDS.6575 or Pseudomonas_E_sp._S8_bc07__testmultiplegenomes.RAST.CDS.6576 or Pseudomonas_E_sp._S8_bc07__testmultiplegenomes.RAST.CDS.6886) or Pseudomonas_E_sp._S8_bc07__testmultiplegenomes.RAST.CDS.381.
- H+ + Prephenate -> H2O + CO2 + Phenylpyruvate in the cytosol. prephenate hydro lyase decarboxylating phenylpyruvate forming (EC 4.2.1.51, 4.2.1.91), encoded by (Pseudomonas_E_sp._S8_bc07__testmultiplegenomes.RAST.CDS.6576 or Pseudomonas_E_sp._S8_bc07__testmultiplegenomes.RAST.CDS.6575) or (Pseudomonas_E_sp._S8_bc07__testmultiplegenomes.RAST.CDS.6576 or Pseudomonas_E_sp._S8_bc07__testmultiplegenomes.RAST.CDS.6886 or Pseudomonas_E_sp._S8_bc07__testmultiplegenomes.RAST.CDS.6575).
- Nicotinamide adenine dinucleotide + Prephenate -> CO2 + Nicotinamide adenine dinucleotide - reduced + 3-(4-Hydroxyphenyl)pyruvate in the cytosol. Prephenate NAD plus oxidoreductasedecarboxylating (EC 1.3.1.12), encoded by (Pseudomonas_E_sp._S8_bc07__testmultiplegenomes.RAST.CDS.6578 or Pseudomonas_E_sp._S8_bc07__testmultiplegenomes.RAST.CDS.6579) or (Pseudomonas_E_sp._S8_bc07__testmultiplegenomes.RAST.CDS.6579 or Pseudomonas_E_sp._S8_bc07__testmultiplegenomes.RAST.CDS.6578).
- Nicotinamide adenine dinucleotide phosphate + Prephenate -> CO2 + Nicotinamide adenine dinucleotide phosphate - reduced + 3-(4-Hydroxyphenyl)pyruvate in the cytosol. Prephenate NADP plus oxidoreductasedecarboxylating (EC 1.3.1.13), encoded by Pseudomonas_E_sp._S8_bc07__testmultiplegenomes.RAST.CDS.6579 or Pseudomonas_E_sp._S8_bc07__testmultiplegenomes.RAST.CDS.6578.